# Aminoacyl-tRNA biosynthesis - Klebsiella pneumoniae KCTC 2242
KEGG pathway kpo00970
Organism: Klebsiella pneumoniae KCTC 2242 (Prokaryotes > Bacteria > Enterobacteria > Klebsiella)
The steps and any description are KEGG's general ones. This genome's genes are matched to them by orthology.
Only part of this genome's gene assignments is listed here.
Class: Genetic Information Processing > Translation

[Reactions]
* L-Tyrosine => L-Tyrosyl-tRNA(Tyr). ATP + L-Tyrosine + tRNA(Tyr) <=> AMP + Diphosphate + L-Tyrosyl-tRNA(Tyr) (R02918, EC 6.1.1.1). Catalysed by tyrosyl-tRNA synthetase: KPN2242_12800.
* L-Alanine => L-Alanyl-tRNA. ATP + L-Alanine + tRNA(Ala) <=> AMP + Diphosphate + L-Alanyl-tRNA (R03038, EC 6.1.1.7). Catalysed by alanyl-tRNA synthetase: KPN2242_02560, alaS (KPN2242_18105).
* L-Arginine => L-Arginyl-tRNA(Arg). ATP + L-Arginine + tRNA(Arg) <=> AMP + Diphosphate + L-Arginyl-tRNA(Arg) (R03646, EC 6.1.1.19). Catalysed by arginyl-tRNA synthetase: argS (KPN2242_14920).
* L-Asparagine => L-Asparaginyl-tRNA(Asn). ATP + L-Asparagine + tRNA(Asn) <=> AMP + Diphosphate + L-Asparaginyl-tRNA(Asn) (R03648, EC 6.1.1.22). Catalysed by asparaginyl-tRNA synthetase: asnC (KPN2242_07855).
* L-Cysteine => L-Cysteinyl-tRNA(Cys). ATP + L-Cysteine + tRNA(Cys) <=> AMP + Diphosphate + L-Cysteinyl-tRNA(Cys) (R03650, EC 6.1.1.16). Catalysed by cysteinyl-tRNA synthetase: cysS (KPN2242_04820), KPN2242_25621.
* L-Glutamine => Glutaminyl-tRNA. ATP + L-Glutamine + tRNA(Gln) <=> AMP + Diphosphate + Glutaminyl-tRNA (R03652, EC 6.1.1.18). Catalysed by glutaminyl-tRNA synthetase: KPN2242_06345.
* Glycine => Glycyl-tRNA(Gly). ATP + Glycine + tRNA(Gly) <=> AMP + Diphosphate + Glycyl-tRNA(Gly) (R03654, EC 6.1.1.14). Catalysed by glycyl-tRNA synthetase alpha chain: glyQ (KPN2242_22675); glycyl-tRNA synthetase beta chain: glyS (KPN2242_22670).
* L-Histidine => L-Histidyl-tRNA(His). ATP + L-Histidine + tRNA(His) <=> AMP + Diphosphate + L-Histidyl-tRNA(His) (R03655, EC 6.1.1.21). Catalysed by histidyl-tRNA synthetase: hisS (KPN2242_17280).
* L-Isoleucine => L-Isoleucyl-tRNA(Ile). ATP + L-Isoleucine + tRNA(Ile) <=> AMP + Diphosphate + L-Isoleucyl-tRNA(Ile) (R03656, EC 6.1.1.5). Catalysed by isoleucyl-tRNA synthetase: ileS (KPN2242_02525).
* L-Leucine => L-Leucyl-tRNA. ATP + L-Leucine + tRNA(Leu) <=> AMP + Diphosphate + L-Leucyl-tRNA (R03657, EC 6.1.1.4). Catalysed by leucyl-tRNA synthetase: leuS (KPN2242_06245).
* L-Lysine => L-Lysyl-tRNA. ATP + L-Lysine + tRNA(Lys) <=> AMP + Diphosphate + L-Lysyl-tRNA (R03658, EC 6.1.1.6). Catalysed by lysyl-tRNA synthetase, class II: KPN2242_05290, lysS (KPN2242_19735).
* L-Methionine => L-Methionyl-tRNA. ATP + L-Methionine + tRNA(Met) <=> AMP + Diphosphate + L-Methionyl-tRNA (R03659, EC 6.1.1.10). Catalysed by methionyl-tRNA synthetase: metG (KPN2242_15855).
* L-Methionyl-tRNA + 10-Formyltetrahydrofolate <=> Tetrahydrofolate + N-Formylmethionyl-tRNA (R03940, EC 2.1.2.9). Catalysed by methionyl-tRNA formyltransferase: fmt (KPN2242_21445).
* L-Phenylalanine => L-Phenylalanyl-tRNA(Phe). ATP + L-Phenylalanine + tRNA(Phe) <=> AMP + Diphosphate + L-Phenylalanyl-tRNA(Phe) (R03660, EC 6.1.1.20). Catalysed by phenylalanyl-tRNA synthetase alpha chain: pheS (KPN2242_13855); phenylalanyl-tRNA synthetase beta chain: pheT (KPN2242_13850).
* L-Proline => L-Prolyl-tRNA(Pro). ATP + L-Proline + tRNA(Pro) <=> AMP + Diphosphate + L-Prolyl-tRNA(Pro) (R03661, EC 6.1.1.15). Catalysed by prolyl-tRNA synthetase: KPN2242_03490.
* L-Serine => L-Seryl-tRNA(Ser). ATP + L-Serine + tRNA(Ser) <=> AMP + Diphosphate + L-Seryl-tRNA(Ser) (R03662, EC 6.1.1.11). Catalysed by seryl-tRNA synthetase: KPN2242_07695.
* L-Threonine => L-Threonyl-tRNA(Thr). ATP + L-Threonine + tRNA(Thr) <=> AMP + Diphosphate + L-Threonyl-tRNA(Thr) (R03663, EC 6.1.1.3). Catalysed by threonyl-tRNA synthetase: thrS (KPN2242_13875), KPN2242_25581.
* L-Tryptophan => L-Tryptophanyl-tRNA(Trp). ATP + L-Tryptophan + tRNA(Trp) <=> AMP + Diphosphate + L-Tryptophanyl-tRNA(Trp) (R03664, EC 6.1.1.2). Catalysed by tryptophanyl-tRNA synthetase: KPN2242_01880, KPN2242_21790.
* L-Valine => L-Valyl-tRNA(Val). ATP + L-Valine + tRNA(Val) <=> AMP + Diphosphate + L-Valyl-tRNA(Val) (R03665, EC 6.1.1.9). Catalysed by valyl-tRNA synthetase: valS (KPN2242_01405).
* L-Aspartate => L-Aspartyl-tRNA(Asp). tRNA(Asp) + L-Aspartate + ATP <=> L-Aspartyl-tRNA(Asp) + Diphosphate + AMP (R05577, EC 6.1.1.12). Catalysed by aspartyl-tRNA synthetase: aspS (KPN2242_14880).
* L-Glutamate => L-Glutamyl-tRNA(Glu). tRNA(Glu) + L-Glutamate + ATP <=> L-Glutamyl-tRNA(Glu) + Diphosphate + AMP (R05578, EC 6.1.1.17). Catalysed by glutamyl-tRNA synthetase: gltX (KPN2242_16830).
* L-Serine => L-Seryl-tRNA(Sec). ATP + L-Serine + tRNA(Sec) <=> AMP + Diphosphate + L-Seryl-tRNA(Sec) (R08218, EC 6.1.1.11). Catalysed by seryl-tRNA synthetase: KPN2242_07695.
* L-Seryl-tRNA(Sec) => L-Selenocysteinyl-tRNA(Sec). L-Seryl-tRNA(Sec) + Selenophosphoric acid <=> L-Selenocysteinyl-tRNA(Sec) + Orthophosphate (R08219, EC 2.9.1.1). Catalysed by L-seryl-tRNA(Ser) seleniumtransferase: KPN2242_01255, KPN2242_22755.

[Other genes on the map]
* KPN2242_t25064: tRNA-Ile [K14227]
* KPN2242_t25032: tRNA-Phe [K14231]
* KPN2242_t24976: tRNA-Tyr [K14236]
* KPN2242_t24978: tRNA-Tyr [K14236]
* KPN2242_t24970: tRNA-Val [K14237]
